Pathway: Biosynthesis of nucleotide sugars - Chlamydia trachomatis L3/404/LN
KEGG pathway ctrn01250
Organism: Chlamydia trachomatis L3/404/LN (Prokaryotes > Bacteria > Chlamydiota > Chlamydia)
The steps and any description are KEGG's general ones. This genome's genes are matched to them by orthology.
Class: Pathway map

[UDP-GlcNAc biosynthesis, prokaryotes, Fru-6P => UDP-GlcNAc (module M00909, complete in this genome)]
(1) D-Fructose 6-phosphate => D-Glucosamine 6-phosphate. L-Glutamine + D-Fructose 6-phosphate <=> L-Glutamate + D-Glucosamine 6-phosphate (R00768, EC 2.6.1.16). Catalysed by glutamine---fructose-6-phosphate transaminase (isomerizing): L3404_00867.
(2) D-Glucosamine 6-phosphate => alpha-D-Glucosamine 1-phosphate. alpha-D-Glucosamine 1-phosphate <=> D-Glucosamine 6-phosphate (R02060, EC 5.4.2.10). Catalysed by phosphoglucosamine mutase: L3404_00866.
(3) alpha-D-Glucosamine 1-phosphate => N-Acetyl-alpha-D-glucosamine 1-phosphate. Acetyl-CoA + alpha-D-Glucosamine 1-phosphate <=> CoA + N-Acetyl-alpha-D-glucosamine 1-phosphate (R05332, EC 2.3.1.157). Catalysed by glucosamine-1-phosphate N-acetyltransferase: L3404_00660.
(4) N-Acetyl-alpha-D-glucosamine 1-phosphate => UDP-N-acetyl-alpha-D-glucosamine. UTP + N-Acetyl-alpha-D-glucosamine 1-phosphate <=> Diphosphate + UDP-N-acetyl-alpha-D-glucosamine (R00416, EC 2.7.7.23). Catalysed by UDP-N-acetylglucosamine/UDP-N-acetylgalactosamine diphosphorylase: L3404_00755.

[UDP-MurNAc biosynthesis, Fru-6P => UDP-MurNAc (module M00995, partly present)]
(1) D-Fructose 6-phosphate => D-Glucosamine 6-phosphate. Reaction R00768 (L3404_00867), as in step 1 of module M00909.
(2) D-Glucosamine 6-phosphate => alpha-D-Glucosamine 1-phosphate. Reaction R02060 (L3404_00866), as in step 2 of module M00909.
(3) alpha-D-Glucosamine 1-phosphate => N-Acetyl-alpha-D-glucosamine 1-phosphate. Reaction R05332 (L3404_00660), as in step 3 of module M00909.
(4) N-Acetyl-alpha-D-glucosamine 1-phosphate => UDP-N-acetyl-alpha-D-glucosamine. Reaction R00416 (L3404_00755), as in step 4 of module M00909.
(5) UDP-N-acetyl-alpha-D-glucosamine => UDP-N-acetyl-3-(1-carboxyvinyl)-D-glucosamine. Phosphoenolpyruvate + UDP-N-acetyl-alpha-D-glucosamine <=> UDP-N-acetyl-3-(1-carboxyvinyl)-D-glucosamine + Orthophosphate (R00660, EC 2.5.1.7). Catalysed by UDP-N-acetylglucosamine 1-carboxyvinyltransferase: L3404_00475.
(6) UDP-N-acetyl-3-(1-carboxyvinyl)-D-glucosamine => UDP-N-acetylmuramate. UDP-N-acetylmuramate + NAD+ <=> UDP-N-acetyl-3-(1-carboxyvinyl)-D-glucosamine + NADH + H+ (R03191, EC 1.3.1.98). Catalysed by UDP-N-acetylmuramate dehydrogenase: L3404_00883. Alternatively: UDP-N-acetylmuramate + NADP+ <=> UDP-N-acetyl-3-(1-carboxyvinyl)-D-glucosamine + NADPH + H+ (R03192, EC 1.3.1.98). Catalysed by UDP-N-acetylmuramate dehydrogenase: L3404_00883.

[CMP-KDO biosynthesis, ribulose-5P => CMP-KDO (module M00063, partly present)]
(1) D-Ribulose 5-phosphate => D-Arabinose 5-phosphate. D-Arabinose 5-phosphate <=> D-Ribulose 5-phosphate (R01530, EC 5.3.1.13). Catalysed by arabinose-5-phosphate isomerase: L3404_00414.
(2) D-Arabinose 5-phosphate => 3-Deoxy-D-manno-octulosonate 8-phosphate. 3-Deoxy-D-manno-octulosonate 8-phosphate + Orthophosphate <=> Phosphoenolpyruvate + D-Arabinose 5-phosphate + H2O (R03254, EC 2.5.1.55). Catalysed by 2-dehydro-3-deoxyphosphooctonate aldolase (KDO 8-P synthase): L3404_00689.
(3) 3-Deoxy-D-manno-octulosonate 8-phosphate => 3-Deoxy-D-manno-octulosonate. Reaction R03350. No gene is listed for this step.
(4) 3-Deoxy-D-manno-octulosonate => CMP-3-deoxy-D-manno-octulosonate. CTP + 3-Deoxy-D-manno-octulosonate <=> Diphosphate + CMP-3-deoxy-D-manno-octulosonate (R03351, EC 2.7.7.38). Catalysed by 3-deoxy-manno-octulosonate cytidylyltransferase (CMP-KDO synthetase): L3404_00183.

[Further reactions]
- D-Mannose 6-phosphate <=> D-Mannose 1-phosphate (R01818, EC 5.4.2.8). Catalysed by phosphomannomutase: L3404_00300.
- N-Acetyl-alpha-D-galactosamine 1-phosphate => UDP-N-acetyl-D-galactosamine. UTP + N-Acetyl-alpha-D-galactosamine 1-phosphate <=> Diphosphate + UDP-N-acetyl-D-galactosamine (R10183, EC 2.7.7.83). Catalysed by UDP-N-acetylglucosamine/UDP-N-acetylgalactosamine diphosphorylase: L3404_00755.
- D-Glucose 1-phosphate => ADP-glucose. ATP + D-Glucose 1-phosphate <=> Diphosphate + ADP-glucose (R00948, EC 2.7.7.27). Catalysed by glucose-1-phosphate adenylyltransferase: L3404_00514.
- alpha-D-Glucose 6-phosphate <=> D-Fructose 6-phosphate (R13199, EC 5.3.1.9). Catalysed by glucose-6-phosphate isomerase: L3404_00392.

[Modules complete in this genome]
- UDP-GlcNAc biosynthesis, prokaryotes, Fru-6P => UDP-GlcNAc (M00909)
